Valine, leucine and isoleucine degradation in Limosilactobacillus equigenerosi DSM 18793 = JCM 14505
Subsystem of Lactobacillus equigenerosi DSM 18793 = JCM 14505 (Tjmoutinho/Lactobacillus), a genome-scale metabolic model of Limosilactobacillus equigenerosi DSM 18793 = JCM 14505. It holds 5 reactions and 2 genes.
The model file names no subsystems; reactions are grouped by the subsystem or pathway that their identifiers have in BiGG, VMH, KEGG or MetaCyc, so a group may be only a fragment of its pathway.

1. (2S,3S)-3-hydroxy-2-methylbutanoyl-CoA:NAD+ oxidoreductase, EC 1.1.1.178, 1.1.1.35
   NAD + 2-methyl-3-hydroxy-butyryl-CoA <=> NADH + H+ + 2-Methylacetoacetyl-CoA  (cytosol)
   Genes: 1423742_._3_._peg_._996 or 1423742_._3_._peg_._996

2. acetyl-CoA:propanoyl-CoA 2-C-acetyltransferase, EC 2.3.1.16, 2.3.1.9
   Acetyl-CoA + Propionyl-CoA <=> CoA + 2-Methylacetoacetyl-CoA  (cytosol)
   Genes: 1423742_._3_._peg_._1488

3. (S)-3-Hydroxy-3-methylglutaryl-CoA hydro-lyase (trans-3-methylglutaconyl-CoA-forming), EC 4.2.1.18
   HMG-CoA => H2O + 3-Methylglutaconyl-CoA  (cytosol)

4. 3-Methylcrotonoyl-CoA:carbon-dioxide ligase (ADP-forming), EC 6.4.1.4
   ADP + Phosphate + H+ + 3-Methylglutaconyl-CoA => ATP + H2CO3 + Dimethylacryloyl-CoA  (cytosol)

5. (2S,3S)-3-Hydroxy-2-methylbutanoyl-CoA hydro-liase, EC 4.2.1.17
   2-methyl-3-hydroxy-butyryl-CoA => H2O + Tiglyl-CoA  (cytosol)